Path2Models BMID000000142001: Toluene degradation
Organism: Vulcanisaeta moutnovskia (strain 768-28)
1 reaction and 4 genes.
The model assigns no subsystems; reactions are grouped by the KEGG pathway of their KEGG reaction, so a group may be only a fragment of its pathway. Arrows are two-way because the pipeline did not curate directions.

reaction | equation | compartment | EC | gene rule | PMID
R05599 | H2O + (E)-2-benzylidenesuccinyl-CoA(5-) <-> 2-carboxymethyl-3-hydroxyphenylpropionyl-CoA | intracellular | 4.2.1.- | MetaCyc_GHEG_18_MONOMER or MetaCyc_GHEG_599_MONOMER or MetaCyc_GHEG_1406_MONOMER or MetaCyc_GHEG_1634_MONOMER | -